Methane metabolism in an organism or community that the file does not name
Subsystem of Apro (TANG-Wentao/SRP_MetabolicModel), a genome-scale metabolic model of an organism or community that the file does not name. It holds 11 reactions and 12 genes.
The model file names no subsystems; reactions are grouped by the subsystem or pathway that their identifiers have in BiGG, VMH, KEGG or MetaCyc, so a group may be only a fragment of its pathway.

reaction | equation | compartment | EC | gene rule | PMID
rxn00103_c0: Formate:NADP+ oxidoreductase | NADP + Formate <-> CO2 + NADPH + H+ | cytosol | 1.2.1.43, 1.17.1.10 | ARCPR_RS03345 and ARCPR_RS03365 and ARCPR_RS03370 | -
rxn02431_c0: Formylmethanofuran:5,6,7,8-tetrahydromethanopterin 5-formyltransferase | H4MPT + H+ + Formylmethanofuran <-> Methanofuran + 5-Formyl-H4MPT | cytosol | 2.3.1.101 | ARCPR_RS00795 | -
rxn02480_c0: 5,10-Methenyltetrahydromethanopterin 10-hydrolase (decyclizing) | 5,10-Methenyltetrahydromethanopterin + H2O <-> H+ + 5-Formyl-H4MPT | cytosol | 3.5.4.27 | ARCPR_RS04945 | -
rxn00545_c0: ATP:D-fructose-6-phosphate 1-phosphotransferase | D-fructose-6-phosphate + ATP <-> D-fructose-1,6-bisphosphate + ADP + H+ | cytosol | 2.7.1.11 | ARCPR_RS06300 | -
rxn00549_c0: D-Fructose-1,6-bisphosphate 1-phosphohydrolase | H2O + D-fructose-1,6-bisphosphate -> D-fructose-6-phosphate + Phosphate | cytosol | 3.1.3.11 | ARCPR_RS06300 | -
rxn00786_c0: D-fructose-1,6-bisphosphate D-glyceraldehyde-3-phosphate-lyase (glycerone-phosphate-forming) | D-fructose-1,6-bisphosphate <-> Glyceraldehyde3-phosphate + Glycerone-phosphate | cytosol | 4.1.2.13 | - | -
rxn03079_c0: 5,10-Methylenetetrahydromethanopterin:coenzyme-F420 oxidoreductase | 5,10-Methylenetetrahydromethanopterin + H+ + Coenzyme F420 <-> 5,10-Methenyltetrahydromethanopterin + Reduced coenzyme F420 | cytosol | 1.5.98.1, 1.5.99.9, 1.12.98.2 | ARCPR_RS07935 | -
rxn03085_c0: 5,10-Methylenetetrahydromethanopterin:coenzyme-F420 oxidoreductase | Reduced coenzyme F420 + 5,10-Methylenetetrahydromethanopterin <-> 5-Methyl-H4MPT + Coenzyme F420 | cytosol | 1.5.99.11, 1.5.98.2 | ARCPR_RS07930 | -
rxn06299A_c0: Hydrogen:(acceptor) oxidoreductase | 2 H+ [extracellular space] + Menaquinol 8 [cytosol] + Coenzyme F420 [cytosol] <-> H+ [cytosol] + Reduced coenzyme F420 [cytosol] + Menaquinone 8 [cytosol] | several | 1.12.98.1 | ARCPR_RS07915 and ARCPR_RS07910 and ARCPR_RS07920 and ARCPR_RS07905 | -
rxn06299B_c0: Hydrogen:(acceptor) oxidoreductase | 2 Coenzyme F420 [cytosol] + Menaquinol 8 [cytosol] + 2 Reducedferredoxin [cytosol] + 2 H+ [extracellular space] <-> 2 Oxidizedferredoxin [cytosol] + H+ [cytosol] + Menaquinone 8 [cytosol] + 2 Reduced coenzyme F420 [cytosol] | several | 1.12.98.1 | ARCPR_RS07915 and ARCPR_RS07910 and ARCPR_RS07920 and ARCPR_RS07905 | -
rxn06299C_c0: Hydrogen:(acceptor) oxidoreductase | 2 Reduced coenzyme F420 [cytosol] + 3 H+ [cytosol] + Menaquinone 8 [cytosol] -> H2 [cytosol] + 2 H+ [extracellular space] + Menaquinol 8 [cytosol] + 2 Coenzyme F420 [cytosol] | several | 1.12.98.1 | ARCPR_RS07915 and ARCPR_RS07910 and ARCPR_RS07920 and ARCPR_RS07905 | -

Genes: ARCPR_RS03345, ARCPR_RS03365, ARCPR_RS03370, ARCPR_RS06300, ARCPR_RS00795, ARCPR_RS04945, ARCPR_RS07935, ARCPR_RS07930, ARCPR_RS07915, ARCPR_RS07910, ARCPR_RS07920, ARCPR_RS07905